One subsystem of Generic genome-scale metabolic model of Homo sapiens (QuantitativeBiology/ai-hackathon-humangem), a genome-scale metabolic model of Homo sapiens: 8 reactions and 6 genes.

1. L-carnitine to L-carnitine conversion
   L-carnitine [cytosol] + malonyl-carnitine [peroxisome] <=> L-carnitine [peroxisome] + malonyl-carnitine [cytosol]
   Evidence: PMID 14598172, 18406340, 6361812, 8132483, 1735445, 1988962, 2351134, 2355017, 7892212

2. palmitoyl-CoA:L-carnitine O-palmitoyltransferase, EC 2.3.1.21
   CoA + malonyl-carnitine <=> L-carnitine + malonyl-CoA  (peroxisome)
   Genes: CPT1A or CPT1C or CPT1B
   Evidence: PMID 1735445, 1988962, 2355017, 6361812, 7892212

3. carnitine O-acetyltransferase (L-carnitine), EC 2.3.1.-
   L-carnitine [cytosol] + O-acetylcarnitine [peroxisome] <=> L-carnitine [peroxisome] + O-acetylcarnitine [cytosol]
   Genes: CRAT
   Evidence: PMID 14598172, 1735445, 18406340, 1988962, 2351134, 2355017, 6361812, 7892212, 8132483

4. Acetyl-CoA:carnitine O-acetyltransferase, EC 2.3.1.7
   CoA + O-acetylcarnitine <=> acetyl-CoA + L-carnitine  (peroxisome)
   Genes: CRAT
   Evidence: PMID 2351134, 12562770, 14598172, 2351134, 6361812, 8132483

5. solute carrier (L-carnitine)
   L-carnitine [cytosol] + L-octanoylcarnitine [peroxisome] <=> L-carnitine [peroxisome] + L-octanoylcarnitine [cytosol]
   Genes: SLC25A20
   Evidence: PMID 14598172, 18406340, 6361812, 8132483, 1735445, 1988962, 2351134, 2355017, 7892212

6. Octanoyl-CoA:L-carnitine O-octanoyltransferase, EC 2.3.1.137
   CoA + L-octanoylcarnitine <=> L-carnitine + octanoyl-CoA  (peroxisome)
   Genes: CROT
   Evidence: PMID 1735445, 1988962, 2355017, 6361812, 7892212

7. solute carrier (L-carnitine)
   L-carnitine [cytosol] + O-propanoylcarnitine [peroxisome] <=> L-carnitine [peroxisome] + O-propanoylcarnitine [cytosol]
   Genes: SLC25A20

8. carnitine O-acetyltransferase (O-propanoylcarnitine), EC 2.3.1.137
   CoA + O-propanoylcarnitine <=> L-carnitine + propanoyl-CoA  (peroxisome)
   Genes: CRAT
   Evidence: PMID 2351134, 12562770

Genes: CPT1A, CPT1C, CPT1B, CRAT, SLC25A20, CROT

Subsystem: Carnitine shuttle (peroxisomal)